MGYG000309618.gff (ParkinsonLab/ChickenGIT_modeling): ppGpp biosynthesis
Organism: an organism or community that the file does not name
3 reactions and 2 genes.

- ATP + GTP → 2 H+ + AMP + Guanosine 5'-triphosphate,3'-diphosphate in the cytosol. ATP:GTP 3'-diphosphotransferase (EC 2.7.6.5), encoded by MGYG000309618_13_3084_4928. KEGG R00429; MetaNetX MNXR100457.
- ATP + GDP → 2 H+ + AMP + Guanosine 3',5'-bis(diphosphate) in the cytosol. GDP diphosphokinase (EC 2.7.6.5), encoded by MGYG000309618_13_3084_4928. MetaNetX MNXR100088.
- H2O + Guanosine 3',5'-bis(diphosphate) → PPi + GDP in the cytosol. guanosine-3',5'-bis(diphosphate) 3'-diphosphohydrolase (EC 3.1.7.2), encoded by MGYG000309618_13_3084_4841. KEGG R00336; MetaNetX MNXR103109.